Lactobacillus ultunensis DSM 16047 (Tjmoutinho/Lactobacillus): Starch and sucrose metabolism
Organism: Lactobacillus ultunensis DSM 16047
12 reactions and 11 genes.
The model file names no subsystems; reactions are grouped by the subsystem or pathway that their identifiers have in BiGG, VMH, KEGG or MetaCyc, so a group may be only a fragment of its pathway.

reaction | equation | compartment | EC | gene rule | PMID
alpha,alpha-Trehalose:orthophosphate beta-D-glucosyltransferase | Phosphate + TRHL <=> D-Glucose + beta-D-Glucose 1-phosphate | cytosol | 2.4.1.64 | 525365_._3_._peg_._820 | -
Maltose:phosphate 1-beta-D-glucosyltransferase | Phosphate + Maltose <=> D-Glucose + beta-D-Glucose 1-phosphate | cytosol | 2.4.1.8 | 525365_._3_._peg_._820 | -
alpha,alpha-Trehalose-6-phosphate phosphoglucohydrolase | H2O + Trehalose 6-phosphate <=> D-Glucose + D-glucose-6-phosphate | cytosol | 3.2.1.122, 3.2.1.93 | 525365_._3_._peg_._324 | -
Maltodextrin glucosidase (maltotriose) | H2O + Amylotriose <=> D-Glucose + Maltose | cytosol | 2.4.1.8, 3.2.1.20 | 525365_._3_._peg_._818 | -
maltose glucohydrolase | H2O + Maltose => 2 D-Glucose | cytosol | 3.2.1.20 | 525365_._3_._peg_._818 or 525365_._3_._peg_._1965 | -
beta-D-Glucose 1-phosphate 1,6-phosphomutase | beta-D-Glucose 1-phosphate <=> beta-D-Glucose 6-phosphate | cytosol | 5.4.2.6 | 525365_._3_._peg_._821 or 525365_._3_._peg_._821 | -
cellobiose glucohydrolase | H2O + CELB => 2 beta-D-Glucose | cytosol | 3.2.1.21 | 525365_._3_._peg_._1476 or 525365_._3_._peg_._199 | -
Maltose-6'-phosphate 6-phosphoglucohydrolase | H2O + maltose-6-phosphate => D-Glucose + D-glucose-6-phosphate | cytosol | 3.2.1.122 | 525365_._3_._peg_._1645 | -
cellobiose glucohydrolase | H2O + CELB => 2 D-Glucose | cytosol | 3.2.1.21, 3.2.1.74 | 525365_._3_._peg_._1476 or 525365_._3_._peg_._199 | -
sucrose:phosphate alpha-D-glucosyltransferase | Phosphate + Sucrose <=> D-Fructose + Glucose-1-phosphate | cytosol | 2.4.1.7 | 525365_._3_._peg_._1459 | -
ATP:alpha-D-glucose-1-phosphate adenylyltransferase | ATP + Glucose-1-phosphate <=> PPi + ADPglucose | cytosol | 2.7.7.27 | 525365_._3_._peg_._2101 | -
3-phospho-D-glyceroyl-phosphate:alpha-D-glucose-1-phosphate 6-phosphotransferase | H+ + Glucose-1-phosphate + 1,3-Bisphospho-D-glycerate <=> 3-Phosphoglycerate + alpha-D-glucose-1,6-biphosphate | cytosol | 2.7.1.106 | 525365_._3_._peg_._265 | -